Organism: Saccharomyces cerevisiae
Category: Metabolic

Summary:
The biosynthesis of cardiolipin (CL) begins in the endoplasmic reticulum. Glycerone phosphate interacts with an NADPH resulting in the release of NADP and glycerol 3-phosphate. Glycerol 3-phosphate reacts with glycerol-3-phosphate O-acyltransferase resulting in the release of 1-acyl-sn-glycerol 3-phosphate (lysophosphatidic acid or LysoPA). The resulting compound reacts with an acyl-CoA via lysophosphatidate acyltransferase, resulting in the release of a phosphatidic acid (PA or 1,2-diacyl-sn-glycerol 3-phosphate). Phosphatidic acid is transported to the mitochondrial outer membrane. Once in, it gets transported into the mitochondrial inner membrane. The phosphatidic acid reacts with cytidine triphosphate through a phosphatidate cytidyltransferase resulting in the release of a CDP-diacylglycerol (CDP-DG). The resulting compound reacts with a glycerol 3-phosphate through a CDP-diacylglycerol-glycerol-3-phosphate 3-phosphatidyltransferase resulting in the release of cytidine monophosphate and phosphatidylglycerophosphate (PGP). PGP reacts with phosphatidylglycerophosphatase GEP4 resulting in the release of phosphatidylglycerol (PG). PG reacts with a CDP-DG through a cardiolipin synthase resulting in the release of CL and cytidine monophosphate. Cardiolipin remodelling begins with the removal of an acyl chain to form 1-monolysocardiolipin (1-MLCL) via the lipase Cld1p. This is followed by the enzyme Taz1p transferring an acyl chain from a phospholipid (e.g. phosphatidylcholine) to reform cardiolipin.

Steps:
1. Hydrogen Ion + Glycerone phosphate + NADPH => NADP + Glycerol 3-phosphate
2. (2E)-Hexadecenoyl-CoA + Glycerol 3-phosphate => Coenzyme A + 1-palmitoylglycerol 3-phosphate; catalysed by Glycerol-3-phosphate O-acyltransferase (GPT2, SCT1)
3. Palmityl-CoA + 1-palmitoylglycerol 3-phosphate => Coenzyme A + PA(14:0/15:0); catalysed by oleoyl-CoA: lysophosphatidate acyltransferase (LOA1, ALE1, TGL4, SLC1, TGL5)
4. Transport: PA(14:0/15:0) [Mitochondrial Outer Membrane] => PA(14:0/15:0) [Inner Membrane]; transporter: Ups1/Mdm35p heterodimer (UPS1, MDM35)
5. Transport: PA(14:0/15:0) [Endoplasmic Reticulum] => PA(14:0/15:0) [Mitochondrial Outer Membrane]; transporter: ERMES COMPLEX (MMM1, MDM12, MDM10, MDM34)
6. Cytidine triphosphate + PA(14:0/15:0) + Hydrogen Ion => CDP-DG(14:0/15:0) + Pyrophosphate; catalysed by Phosphatidate cytidylyltransferase (CDS1, TAM41); EC 2.7.7.41
7. CDP-DG(14:0/15:0) + Glycerol 3-phosphate => Cytidine monophosphate + Hydrogen Ion + PGP(14:0/15:0); catalysed by CDP-diacylglycerol--glycerol-3-phosphate 3-phosphatidyltransferase (PGS1); EC 2.7.8.5
8. Water + PGP(14:0/15:0) => PG(14:0/15:0) + Phosphate; catalysed by Phosphatidylglycerophosphatase GEP4, mitochondrial (GEP4); EC 3.1.3.27
9. PG(14:0/15:0) + CDP-DG(15:1(11Z)/26:0) => Cytidine monophosphate + Hydrogen Ion + CL(14:0/15:0/15:1(11Z)/26:0); catalysed by Cardiolipin synthase (CMP-forming) (CRD1); EC 2.7.8.41
10. CL(14:0/15:0/15:1(11Z)/26:0) => CL(14:0/15:0/15:1(11Z)/26:0) (the change is not specified)
11. CL(14:0/15:0/15:1(11Z)/26:0) => 1-MLCL(0:0/16:0/16:0/16:0); catalysed by lipase Cldp1 (CENPK1137D_3078)
12. 1-MLCL(0:0/16:0/16:0/16:0) => 2-MLCL(16:0/16:0/16:0/0:0)
13. 2-MLCL(16:0/16:0/16:0/0:0) => 2-MLCL(16:0/16:0/16:0/0:0) (the change is not specified)
14. 2-MLCL(16:0/16:0/16:0/0:0) => CL(14:0/15:0/15:1(11Z)/26:0); catalysed by transacylase Taz1p (CENPK1137D_1833)

Proteins:
Glycerol-3-phosphate O-acyltransferase 2 (GPT2, P36148); Glycerol-3-phosphate O-acyltransferase 1 (SCT1, P32784); acyl-CoA:lyso-phospholipid acyltransferase (ALE1, Q08548); Probable 1-acyl-sn-glycerol-3-phosphate acyltransferase (SLC1, P33333); Lipase 4 (TGL4, P36165); Lysophosphatidic acid:oleoyl-CoA acyltransferase 1 (LOA1, Q06508); Lipase 5 (TGL5, Q12043); CDP-diacylglycerol--glycerol-3-phosphate 3-phosphatidyltransferase (PGS1, P25578); Phosphatidate cytidylyltransferase, mitochondrial (TAM41, P53230); Phosphatidylglycerophosphatase GEP4, mitochondrial (GEP4, P38812); Protein UPS1, mitochondrial (UPS1, Q05776); Mitochondrial distribution and morphology protein 34 (MDM34, P53083); Phosphatidate cytidylyltransferase (CDS1, P38221); Mitochondrial distribution and morphology protein 35 (MDM35, O60200); Maintenance of mitochondrial morphology protein 1 (MMM1, P41800); Mitochondrial distribution and morphology protein 10 (MDM10, P18409); Mitochondrial distribution and morphology protein 12 (MDM12, Q92328); Cardiolipin synthase (CMP-forming) (CRD1, Q07560); lipase Cldp1 (CENPK1137D_3078, N1P9W4); transacylase Taz1p (CENPK1137D_1833, N1NWI7)

Metabolites:
(2E)-Hexadecenoyl-CoA; 1-MLCL(0:0/16:0/16:0/16:0); 1-palmitoylglycerol 3-phosphate; 2-MLCL(16:0/16:0/16:0/0:0); CDP-DG(14:0/15:0); CDP-DG(15:1(11Z)/26:0); CL(14:0/15:0/15:1(11Z)/26:0); Coenzyme A; Cytidine monophosphate; Cytidine triphosphate; Glycerol 3-phosphate; Glycerone phosphate; Hydrogen Ion; NADP; NADPH; PA(14:0/15:0); PG(14:0/15:0); PGP(14:0/15:0); Palmityl-CoA; Phosphate; Pyrophosphate; Water

Pathway: Cardiolipin Biosynthesis CL(14:0/15:0/15:1(11Z)/26:0) (SMP0007851, PW008709)